AGORA2 Acinetobacter baumannii AYE: Pentose phosphate pathway
Organism: Acinetobacter baumannii AYE
16 reactions and 15 genes.

1. Deoxyribokinase (DRBK), EC 2.7.1.15
   ATP + 2-deoxy-D-ribose → 2-deoxy-D-ribose 5-phosphate(2-) + ADP + H+  (cytosol)
   Genes: ABAYE_RS08540

2. Sedoheptulose 1,7-bisphosphate D-glyceraldehyde-3-phosphate-lyase (FBA3), EC 4.1.2.13
   Sedoheptulose 1,7-bisphosphate ⇌ Dihydroxyacetone phosphate + D-Erythrose 4-phosphate  (cytosol)
   Genes: ABAYE_RS10665

3. Transaldolase (TALA), EC 2.2.1.2
   Glyceraldehyde 3-phosphate + Sedoheptulose 7-phosphate ⇌ D-Erythrose 4-phosphate + D-Fructose 6-phosphate  (cytosol)
   Genes: 509173.8.1510_41.peg

4. Transketolase (TKT2), EC 2.2.1.1
   D-Erythrose 4-phosphate + D-xylulose 5-phosphate(2-) ⇌ D-Fructose 6-phosphate + Glyceraldehyde 3-phosphate  (cytosol)
   Genes: 509173.8.2069_42.peg or 509173.8.2719_43.peg or 509173.8.2720_44.peg

5. 2-dehydro-3-deoxy-D-gluconate-6-phosphate (EDA_R), EC 4.1.2.14
   2-Dehydro-3-deoxy-D-gluconate 6-phosphate ⇌ Glyceraldehyde 3-phosphate + Pyruvate  (cytosol)
   Genes: 509173.8.3151_1.peg

6. Transketolase (TKT1), EC 2.2.1.1
   alpha-D-Ribose 5-phosphate + D-xylulose 5-phosphate(2-) ⇌ Glyceraldehyde 3-phosphate + Sedoheptulose 7-phosphate  (cytosol)
   Genes: 509173.8.2069_42.peg or 509173.8.2719_43.peg or 509173.8.2720_44.peg

7. Glucose dehydrogenase (ubiquinone-8 as acceptor), periplasmatic (GLCDepp)
   D-glucose [periplasm] + H2O [periplasm] + Ubiquinone-8 [cytosol] → D-gluconate [periplasm] + H+ [periplasm] + Ubiquinol-8 [cytosol]

8. gluconokinase (GNK), EC 2.7.1.12
   ATP + D-gluconate → 6-Phospho-D-gluconate + ADP + H+  (cytosol)
   Genes: ABAYE_RS16310

9. 6-phosphogluconate dehydratase (EDD), EC 4.2.1.12
   6-Phospho-D-gluconate → 2-Dehydro-3-deoxy-D-gluconate 6-phosphate + H2O  (cytosol)
   Genes: 509173.8.3152_2.peg

10. beta-D-Glucose:quinone 1-oxoreductase (menaquinone) (GNOXmq)
   beta D-glucose + Menaquinone 8 ⇌ Gluconolactone + Menaquinol 8  (cytosol)
   Genes: 509173.8.1675_17.peg or 509173.8.706_17.peg

11. beta-D-Glucose:quinone 1-oxoreductase (ubiquinone), irreversible (GNOXuqi)
   beta D-glucose + Ubiquinone-8 → Gluconolactone + Ubiquinol-8  (cytosol)
   Genes: 509173.8.1675_17.peg or 509173.8.706_17.peg

12. Phosphopentomutase (PPM), EC 5.4.2.-, 5.4.2.2, 5.4.2.7
   alpha-D-Ribose 1-phosphate ⇌ alpha-D-Ribose 5-phosphate  (cytosol)

13. Phosphoribosylpyrophosphate Synthetase (PRPPS), EC 2.7.6.1
   ATP + alpha-D-Ribose 5-phosphate ⇌ AMP + H+ + 5-Phospho-alpha-D-ribose 1-diphosphate  (cytosol)
   Genes: ABAYE_RS14860 or ABAYE_RS09245

14. Ribose-5-Phosphate Isomerase (RPI), EC 5.3.1.6
   alpha-D-Ribose 5-phosphate ⇌ D-ribulose 5-phosphate(2-)  (cytosol)
   Genes: 509173.8.1640_39.peg

15. Ribulose 5-Phosphate 3-Epimerase (RPE), EC 5.1.3.1
   D-ribulose 5-phosphate(2-) ⇌ D-xylulose 5-phosphate(2-)  (cytosol)
   Genes: ABAYE_RS15510

16. Ribokinase (RBK), EC 2.7.1.15
   ATP + D-ribose → ADP + H+ + alpha-D-Ribose 5-phosphate  (cytosol)
   Genes: ABAYE_RS08540

Genes: ABAYE_RS08540, 509173.8.3151_1.peg, 509173.8.3152_2.peg, ABAYE_RS10665, ABAYE_RS16310, 509173.8.1675_17.peg, 509173.8.706_17.peg, ABAYE_RS14860, ABAYE_RS09245, ABAYE_RS15510, 509173.8.1640_39.peg, 509173.8.1510_41.peg, 509173.8.2069_42.peg, 509173.8.2719_43.peg, 509173.8.2720_44.peg